One subsystem of Gut microbiome atlas model msp_1088, a genome-scale metabolic model of Sutterella sp. UBA1442 (metagenomic species pangenome msp_1088): 6 reactions.
The model file names no subsystems; reactions are grouped by the subsystem or pathway that their identifiers have in BiGG, VMH, KEGG or MetaCyc, so a group may be only a fragment of its pathway.

- ATP + Ala-Ala + UDP-N-acetylmuramoyl-L-alanyl-D-glutamyl-L-lysine -> ADP + Phosphate + H+ + UDP-N-acetylmuramoyl-L-alanyl-D-glutamyl-L-lysyl-D-alanyl-D-alanine in the cytosol. UDP-N-acetylmuramoyl-L-alanyl-D-glutamyl-L-lysine:alanyl-D-alanine (EC 6.3.2.10), no gene assigned.
- H2O + Bactoprenyl diphosphate -> Phosphate + H+ + Undecaprenylphosphate in the cytosol. Undecaprenyl-diphosphate phosphohydrolase (EC 3.6.1.27), no gene assigned.
- Undecaprenylphosphate + UDPMurAc(oyl-L-Ala-D-gamma-Glu-L-Lys-D-Ala-D-Ala) <-> UMP + MurAc(oyl-L-Ala-D-gamma-Glu-L-Lys-D-Ala-D-Ala)-diphospho- undecaprenol in the cytosol. UDPMurAc(oyl-L-Ala-D-gamma-Glu-L-Lys-D-Ala-D-Ala):undecaprenyl- (EC 2.7.8.13), no gene assigned.
- Undecaprenylphosphate + UDP-N-acetylmuramoyl-L-alanyl-D-glutamyl-6-carboxy-L-lysyl-D-alanyl- D-alanine <-> UMP + Undecaprenyl-diphospho-N-acetylmuramoyl-L-alanyl-D-glutamyl-meso-2-6-diaminopimeloyl-D-alanyl-D-alanine in the cytosol. UDPMurAc(oyl-L-Ala-D-gamma-Glu-L-Lys-D-Ala-D-Ala):undecaprenyl- (EC 2.7.8.13), no gene assigned.
- UDP-N-acetylglucosamine + Undecaprenyl-diphospho-N-acetylmuramoyl-L-alanyl-D-glutamyl-meso-2-6-diaminopimeloyl-D-alanyl-D-alanine <-> UDP + Undecaprenyl-diphospho-N-acetylmuramoyl--N-acetylglucosamine-L-ala-D-glu-meso-2-6-diaminopimeloyl-D-ala-D-ala in the cytosol. UDP-N-acetylglucosamine-N-acetylmuramyl-(pentapeptide)pyrophosphoryl-undecaprenol N-acetylglucosamine transferase (EC 2.4.1.227), no gene assigned.
- UDP-N-acetylglucosamine + MurAc(oyl-L-Ala-D-gamma-Glu-L-Lys-D-Ala-D-Ala)-diphospho- undecaprenol <-> UDP + Undecaprenyl-diphospho-N-acetylmuramoyl-(N-acetylglucosamine)-L-alanyl-gamma-D-glutamyl-L-lysyl-D-alanyl-D-alanine in the cytosol. UDP-N-acetylglucosamine-N-acetylmuramyl-(pentapeptide)pyrophosphoryl-undecaprenol N-acetylglucosamine transferase (EC 2.4.1.227), no gene assigned.

Subsystem: Peptidoglycan biosynthesis